Cardiolipin Biosynthesis CL(20:3(11Z,14Z,17Z)/22:5(4Z,7Z,10Z,13Z,16Z)/22:5(4Z,7Z,10Z,13Z,16Z)/16:1(9Z)) (SMP0253866)

Organism: Homo sapiens
Category: Metabolite Pathway / Metabolic

Summary:
Cardiolipin (CL) is an important component of the inner mitochondrial membrane where it constitutes about 20% of the total lipid composition. It is essential for the optimal function of numerous enzymes that are involved in mitochondrial energy metabolism (Wikipedia). Cardiolipin biosynthesis occurs mainly in the mitochondria, but there also exists an alternative synthesis route for CDP-diacylglycerol that takes place in the endoplasmic reticulum. This second route may supplement this pathway. All membrane-localized enzymes are coloured dark green in the image. First, dihydroxyacetone phosphate (or glycerone phosphate) from glycolysis is used by the cytosolic enzyme glycerol-3-phosphate dehydrogenase [NAD(+)] to synthesize sn-glycerol 3-phosphate. Second, the mitochondrial outer membrane enzyme glycerol-3-phosphate acyltransferase esterifies an acyl-group to the sn-1 position of sn-glycerol 3-phosphate to form 1-acyl-sn-glycerol 3-phosphate (lysophosphatidic acid or LPA). Third, the enzyme 1-acyl-sn-glycerol-3-phosphate acyltransferase converts LPA into phosphatidic acid (PA or 1,2-diacyl-sn-glycerol 3-phosphate) by esterifying an acyl-group to the sn-2 position of the glycerol backbone. PA is then transferred to the inner mitochondrial membrane to continue cardiolipin synthesis. Fourth, magnesium-dependent phosphatidate cytidylyltransferase catalyzes the conversion of PA into CDP-diacylglycerol. Fifth, CDP-diacylglycerol--glycerol-3-phosphate 3-phosphatidyltransferase synthesizes phosphatidylglycerophosphate (PGP). Sixth, phosphatidylglycerophosphatase and protein-tyrosine phosphatase dephosphorylates PGP to form phosphatidylglycerol (PG). Last, cardiolipin synthase catalyzes the synthesis of cardiolipin by transferring a phosphatidyl group from a second CDP-diacylglycerol to PG. It requires a divalent metal cation cofactor.

Reactions among these elements:
1. Dihydroxyacetone phosphate + NADH => Glycerol 3-phosphate + NAD; catalyst: Glycerol-3-phosphate dehydrogenase [NAD(+)], cytoplasmic (GPD1)

Proteins:
Glycerol-3-phosphate dehydrogenase [NAD(+)], cytoplasmic (GPD1, P21695); 1-Acyl-sn-glycerol-3-phosphate acyltransferase epsilon (AGPAT5, Q9NUQ2); Phosphatidate cytidylyltransferase 2 (CDS2, O95674); CDP-diacylglycerol--glycerol-3-phosphate 3-phosphatidyltransferase, mitochondrial (PGS1, Q32NB8); Phosphatidylglycerophosphatase and protein-tyrosine phosphatase 1 (PTPMT1, Q8WUK0); Cardiolipin synthase (CRLS1, Q9UJA2); Glycerol-3-phosphate acyltransferase

Genes in the diagram:
GPAM

Metabolites:
CDP-DG(22:5(4Z,7Z,10Z,13Z,16Z)/16:1(9Z)); Coenzyme A; Cytidine monophosphate; Cytidine triphosphate; Dihydroxyacetone phosphate; Eicosatrienoyl-CoA; Glycerol 3-phosphate; Hydrogen Ion; NAD; NADH; Osbondoyl-CoA; PG(16:0/16:0); Phosphate; Pyrophosphate; Water

References:
PMID 16678169, PMID 21173190, PMID 22409430, PMID 18238778, PMID 16460752, PMID 24549054, PMID 7772607, PMID 14702039, PMID 17974005